A KEGG organism pathway
Organism: Streptomyces sp. MOE7 (Prokaryotes > Bacteria > Actinomycetota > Streptomyces) (part 1 of 9)
The steps and any description are KEGG's general ones. This genome's genes are matched to them by orthology.

## Reaction sequence 1 (genes listed for only part of it)
Step 1: Palmitoyl-CoA <=> trans-Hexadec-2-enoyl-CoA. Palmitoyl-CoA + FAD <=> trans-Hexadec-2-enoyl-CoA + FADH2 (R01279, EC 1.3.8.7, 1.3.8.8). Catalysed by acyl-CoA dehydrogenase: STRMOE7_04680, STRMOE7_09160, STRMOE7_29320, STRMOE7_33745; long-chain-acyl-CoA dehydrogenase: STRMOE7_14455, STRMOE7_31690.
Step 2: trans-Hexadec-2-enoyl-CoA <=> (S)-3-Hydroxyhexadecanoyl-CoA. (S)-3-Hydroxyhexadecanoyl-CoA <=> trans-Hexadec-2-enoyl-CoA + H2O (R04738, EC 4.2.1.17). Catalysed by enoyl-CoA hydratase: STRMOE7_26735; 3-hydroxyacyl-CoA dehydrogenase / enoyl-CoA hydratase / 3-hydroxybutyryl-CoA epimerase: STRMOE7_31700.
Step 3: (S)-3-Hydroxyhexadecanoyl-CoA <=> 3-Oxopalmitoyl-CoA. (S)-3-Hydroxyhexadecanoyl-CoA + NAD+ <=> 3-Oxopalmitoyl-CoA + NADH + H+ (R04737, EC 1.1.1.35). Catalysed by 3-hydroxyacyl-CoA dehydrogenase / enoyl-CoA hydratase / 3-hydroxybutyryl-CoA epimerase: STRMOE7_31700.
Step 4: 3-Oxopalmitoyl-CoA <=> Tetradecanoyl-CoA + Acetyl-CoA. Tetradecanoyl-CoA + Acetyl-CoA <=> CoA + 3-Oxopalmitoyl-CoA (R03991, EC 2.3.1.16). Catalysed by acetyl-CoA acyltransferase: STRMOE7_04820, STRMOE7_12490, STRMOE7_12390, STRMOE7_29480.
Step 5: Tetradecanoyl-CoA <=> trans-Tetradec-2-enoyl-CoA. Tetradecanoyl-CoA + FAD <=> trans-Tetradec-2-enoyl-CoA + FADH2 (R03990, EC 1.3.8.7, 1.3.8.8). Catalysed by acyl-CoA dehydrogenase: STRMOE7_04680, STRMOE7_09160, STRMOE7_29320, STRMOE7_33745; long-chain-acyl-CoA dehydrogenase: STRMOE7_14455, STRMOE7_31690.
Step 6: trans-Tetradec-2-enoyl-CoA <=> (S)-3-Hydroxytetradecanoyl-CoA. (S)-3-Hydroxytetradecanoyl-CoA <=> trans-Tetradec-2-enoyl-CoA + H2O (R04740, EC 4.2.1.17). Catalysed by enoyl-CoA hydratase: STRMOE7_26735; 3-hydroxyacyl-CoA dehydrogenase / enoyl-CoA hydratase / 3-hydroxybutyryl-CoA epimerase: STRMOE7_31700.
Step 7: (S)-3-Hydroxytetradecanoyl-CoA <=> 3-Oxotetradecanoyl-CoA. (S)-3-Hydroxytetradecanoyl-CoA + NAD+ <=> 3-Oxotetradecanoyl-CoA + NADH (R04739, EC 1.1.1.35). Catalysed by 3-hydroxyacyl-CoA dehydrogenase / enoyl-CoA hydratase / 3-hydroxybutyryl-CoA epimerase: STRMOE7_31700.
Step 8: 3-Oxotetradecanoyl-CoA <=> Lauroyl-CoA + Acetyl-CoA. Lauroyl-CoA + Acetyl-CoA <=> CoA + 3-Oxotetradecanoyl-CoA (R03858, EC 2.3.1.16). Catalysed by acetyl-CoA acyltransferase: STRMOE7_04820, STRMOE7_12490, STRMOE7_12390, STRMOE7_29480.
Step 9: Lauroyl-CoA <=> 2-trans-Dodecenoyl-CoA. Lauroyl-CoA + FAD <=> 2-trans-Dodecenoyl-CoA + FADH2 (R03857, EC 1.3.8.7, 1.3.8.8). Catalysed by acyl-CoA dehydrogenase: STRMOE7_04680, STRMOE7_09160, STRMOE7_29320, STRMOE7_33745; long-chain-acyl-CoA dehydrogenase: STRMOE7_14455, STRMOE7_31690.
Step 10: 2-trans-Dodecenoyl-CoA <=> (S)-3-Hydroxydodecanoyl-CoA. (S)-3-Hydroxydodecanoyl-CoA <=> 2-trans-Dodecenoyl-CoA + H2O (R04170, EC 4.2.1.17). Catalysed by enoyl-CoA hydratase: STRMOE7_26735; 3-hydroxyacyl-CoA dehydrogenase / enoyl-CoA hydratase / 3-hydroxybutyryl-CoA epimerase: STRMOE7_31700.
Step 11: (S)-3-Hydroxydodecanoyl-CoA <=> 3-Oxododecanoyl-CoA. (S)-3-Hydroxydodecanoyl-CoA + NAD+ <=> 3-Oxododecanoyl-CoA + NADH + H+ (R04741, EC 1.1.1.35). Catalysed by 3-hydroxyacyl-CoA dehydrogenase / enoyl-CoA hydratase / 3-hydroxybutyryl-CoA epimerase: STRMOE7_31700.
Step 12: 3-Oxododecanoyl-CoA <=> Decanoyl-CoA + Acetyl-CoA. Decanoyl-CoA + Acetyl-CoA <=> CoA + 3-Oxododecanoyl-CoA (R04742, EC 2.3.1.16). Catalysed by acetyl-CoA acyltransferase: STRMOE7_04820, STRMOE7_12490, STRMOE7_12390, STRMOE7_29480.
Step 13: Decanoyl-CoA <=> trans-Dec-2-enoyl-CoA. Decanoyl-CoA + FAD <=> trans-Dec-2-enoyl-CoA + FADH2 (R04754, EC 1.3.8.7, 1.3.8.8). Catalysed by acyl-CoA dehydrogenase: STRMOE7_04680, STRMOE7_09160, STRMOE7_29320, STRMOE7_33745; long-chain-acyl-CoA dehydrogenase: STRMOE7_14455, STRMOE7_31690.
Step 14: trans-Dec-2-enoyl-CoA <=> (S)-Hydroxydecanoyl-CoA. (S)-Hydroxydecanoyl-CoA <=> trans-Dec-2-enoyl-CoA + H2O (R04744, EC 4.2.1.17). Catalysed by enoyl-CoA hydratase: STRMOE7_26735; 3-hydroxyacyl-CoA dehydrogenase / enoyl-CoA hydratase / 3-hydroxybutyryl-CoA epimerase: STRMOE7_31700.
Step 15: (S)-Hydroxydecanoyl-CoA <=> 3-Oxodecanoyl-CoA. Reaction R04743. No gene is listed for this step.
Step 16: 3-Oxodecanoyl-CoA <=> Octanoyl-CoA + Acetyl-CoA. Octanoyl-CoA + Acetyl-CoA <=> CoA + 3-Oxodecanoyl-CoA (R03778, EC 2.3.1.16). Catalysed by acetyl-CoA acyltransferase: STRMOE7_04820, STRMOE7_12490, STRMOE7_12390, STRMOE7_29480.
Step 17: Octanoyl-CoA <=> trans-Oct-2-enoyl-CoA. Octanoyl-CoA + FAD <=> trans-Oct-2-enoyl-CoA + FADH2 (R03777, EC 1.3.8.7, 1.3.8.8). Catalysed by acyl-CoA dehydrogenase: STRMOE7_04680, STRMOE7_09160, STRMOE7_29320, STRMOE7_33745; long-chain-acyl-CoA dehydrogenase: STRMOE7_14455, STRMOE7_31690.
Step 18: trans-Oct-2-enoyl-CoA <=> (S)-3-Hydroxyoctanoyl-CoA. (S)-3-Hydroxyoctanoyl-CoA <=> trans-Oct-2-enoyl-CoA + H2O (R04746, EC 4.2.1.17). Catalysed by enoyl-CoA hydratase: STRMOE7_26735; 3-hydroxyacyl-CoA dehydrogenase / enoyl-CoA hydratase / 3-hydroxybutyryl-CoA epimerase: STRMOE7_31700.
Step 19: (S)-3-Hydroxyoctanoyl-CoA <=> 3-Oxooctanoyl-CoA. (S)-3-Hydroxyoctanoyl-CoA + NAD+ <=> 3-Oxooctanoyl-CoA + NADH + H+ (R04745, EC 1.1.1.35). Catalysed by 3-hydroxyacyl-CoA dehydrogenase / enoyl-CoA hydratase / 3-hydroxybutyryl-CoA epimerase: STRMOE7_31700.
Step 20: 3-Oxooctanoyl-CoA <=> Hexanoyl-CoA + Acetyl-CoA. Hexanoyl-CoA + Acetyl-CoA <=> CoA + 3-Oxooctanoyl-CoA (R04747, EC 2.3.1.16). Catalysed by acetyl-CoA acyltransferase: STRMOE7_04820, STRMOE7_12490, STRMOE7_12390, STRMOE7_29480.
Step 21: Hexanoyl-CoA <=> trans-Hex-2-enoyl-CoA. Hexanoyl-CoA + FAD <=> trans-Hex-2-enoyl-CoA + FADH2 (R04751, EC 1.3.8.7, 1.3.8.8). Catalysed by acyl-CoA dehydrogenase: STRMOE7_04680, STRMOE7_09160, STRMOE7_29320, STRMOE7_33745; long-chain-acyl-CoA dehydrogenase: STRMOE7_14455, STRMOE7_31690.
Step 22: trans-Hex-2-enoyl-CoA <=> (S)-Hydroxyhexanoyl-CoA. (S)-Hydroxyhexanoyl-CoA <=> trans-Hex-2-enoyl-CoA + H2O (R04749, EC 4.2.1.17). Catalysed by enoyl-CoA hydratase: STRMOE7_26735; 3-hydroxyacyl-CoA dehydrogenase / enoyl-CoA hydratase / 3-hydroxybutyryl-CoA epimerase: STRMOE7_31700.
Step 23: (S)-Hydroxyhexanoyl-CoA <=> 3-Oxohexanoyl-CoA. (S)-Hydroxyhexanoyl-CoA + NAD+ <=> 3-Oxohexanoyl-CoA + NADH + H+ (R04748, EC 1.1.1.35). Catalysed by 3-hydroxyacyl-CoA dehydrogenase / enoyl-CoA hydratase / 3-hydroxybutyryl-CoA epimerase: STRMOE7_31700.
Step 24: 3-Oxohexanoyl-CoA <=> Butanoyl-CoA + Acetyl-CoA. Acetyl-CoA + Butanoyl-CoA <=> CoA + 3-Oxohexanoyl-CoA (R01177, EC 2.3.1.16, 2.3.1.9). Catalysed by acetyl-CoA C-acetyltransferase: STRMOE7_04820, STRMOE7_06575, STRMOE7_12490, STRMOE7_16010, STRMOE7_26450, STRMOE7_31695, STRMOE7_33140; acetyl-CoA acyltransferase: STRMOE7_04820, STRMOE7_12490, STRMOE7_12390, STRMOE7_29480.
Step 25: Butanoyl-CoA <=> Crotonoyl-CoA. Butanoyl-CoA + FAD <=> FADH2 + Crotonoyl-CoA (R01175, EC 1.3.8.7). Catalysed by acyl-CoA dehydrogenase: STRMOE7_04680, STRMOE7_09160, STRMOE7_29320, STRMOE7_33745.
Step 26: Crotonoyl-CoA <=> (S)-3-Hydroxybutanoyl-CoA. (S)-3-Hydroxybutanoyl-CoA <=> Crotonoyl-CoA + H2O (R03026, EC 4.2.1.17). Catalysed by enoyl-CoA hydratase: STRMOE7_26735; 3-hydroxyacyl-CoA dehydrogenase / enoyl-CoA hydratase / 3-hydroxybutyryl-CoA epimerase: STRMOE7_31700.
Step 27: (S)-3-Hydroxybutanoyl-CoA <=> Acetoacetyl-CoA. (S)-3-Hydroxybutanoyl-CoA + NAD+ <=> Acetoacetyl-CoA + NADH + H+ (R01975, EC 1.1.1.35). Catalysed by 3-hydroxyacyl-CoA dehydrogenase / enoyl-CoA hydratase / 3-hydroxybutyryl-CoA epimerase: STRMOE7_31700.
Step 28: Acetoacetyl-CoA <=> Acetyl-CoA. 2 Acetyl-CoA <=> CoA + Acetoacetyl-CoA (R00238, EC 2.3.1.16, 2.3.1.9). Catalysed by acetyl-CoA C-acetyltransferase: STRMOE7_04820, STRMOE7_06575, STRMOE7_12490, STRMOE7_16010, STRMOE7_26450, STRMOE7_31695, STRMOE7_33140; acetyl-CoA acyltransferase: STRMOE7_04820, STRMOE7_12490, STRMOE7_12390, STRMOE7_29480.

## Reaction sequence 2
Step 1: beta-D-Glucose 6-phosphate <=> D-Glucono-1,5-lactone 6-phosphate. beta-D-Glucose 6-phosphate + NADP+ <=> D-Glucono-1,5-lactone 6-phosphate + NADPH + H+ (R02736, EC 1.1.1.363, 1.1.1.49). Catalysed by glucose-6-phosphate 1-dehydrogenase: STRMOE7_10475. Alternatively: beta-D-Glucose 6-phosphate + NAD+ <=> D-Glucono-1,5-lactone 6-phosphate + NADH + H+ (R10907, EC 1.1.1.363). Catalysed by glucose-6-phosphate 1-dehydrogenase: STRMOE7_10475.
Step 2: D-Glucono-1,5-lactone 6-phosphate <=> 6-Phospho-D-gluconate. D-Glucono-1,5-lactone 6-phosphate + H2O <=> 6-Phospho-D-gluconate (R02035, EC 3.1.1.31). Catalysed by 6-phosphogluconolactonase: STRMOE7_10485; 6-phosphogluconolactonase: STRMOE7_32180.
Step 3: 6-Phospho-D-gluconate <=> D-Ribulose 5-phosphate. 6-Phospho-D-gluconate + NADP+ <=> D-Ribulose 5-phosphate + CO2 + NADPH + H+ (R01528, EC 1.1.1.44). Catalysed by 6-phosphogluconate dehydrogenase: STRMOE7_03490, STRMOE7_19850. Alternatively: 6-Phospho-D-gluconate + NAD+ <=> D-Ribulose 5-phosphate + CO2 + NADH + H+ (R10221, EC 1.1.1.343). Catalysed by 6-phosphogluconate dehydrogenase: STRMOE7_03490, STRMOE7_19850.
Step 4: D-Ribulose 5-phosphate <=> D-Xylulose 5-phosphate (R01529, EC 5.1.3.1). Catalysed by ribulose-phosphate 3-epimerase: STRMOE7_07880.
Step 5: From the product of step 3: D-Ribulose 5-phosphate <=> D-Ribose 5-phosphate. D-Ribose 5-phosphate <=> D-Ribulose 5-phosphate (R01056, EC 5.3.1.6). Catalysed by ribose 5-phosphate isomerase B: STRMOE7_13945.
Step 6: D-Ribose 5-phosphate + D-Xylulose 5-phosphate <=> Sedoheptulose 7-phosphate + D-Glyceraldehyde 3-phosphate. Sedoheptulose 7-phosphate + D-Glyceraldehyde 3-phosphate <=> D-Ribose 5-phosphate + D-Xylulose 5-phosphate (R01641, EC 2.2.1.1). Catalysed by transketolase: STRMOE7_10465, STRMOE7_31995, STRMOE7_32000, STRMOE7_34000, STRMOE7_34005.
Step 7: Sedoheptulose 7-phosphate + D-Glyceraldehyde 3-phosphate <=> D-Erythrose 4-phosphate + D-Fructose 6-phosphate (R08575, EC 2.2.1.2). Catalysed by transaldolase: STRMOE7_10470.
Step 8: D-Erythrose 4-phosphate + D-Xylulose 5-phosphate <=> D-Fructose 6-phosphate + D-Glyceraldehyde 3-phosphate. D-Fructose 6-phosphate + D-Glyceraldehyde 3-phosphate <=> D-Erythrose 4-phosphate + D-Xylulose 5-phosphate (R01067, EC 2.2.1.1). Catalysed by transketolase: STRMOE7_10465, STRMOE7_31995, STRMOE7_32000, STRMOE7_34000, STRMOE7_34005.
Step 9: D-Fructose 6-phosphate <=> alpha-D-Glucose 6-phosphate. alpha-D-Glucose 6-phosphate <=> D-Fructose 6-phosphate (R13199, EC 5.3.1.9). Catalysed by glucose-6-phosphate isomerase: STRMOE7_10490.
Step 10: alpha-D-Glucose 6-phosphate <=> beta-D-Glucose 6-phosphate (R02739, EC 5.3.1.9). Catalysed by glucose-6-phosphate isomerase: STRMOE7_10490.

## Reaction sequence 3
Step 1: 5-Phospho-alpha-D-ribose 1-diphosphate + L-Glutamine <=> 5-Phosphoribosylamine. 5-Phosphoribosylamine + Diphosphate + L-Glutamate <=> L-Glutamine + 5-Phospho-alpha-D-ribose 1-diphosphate + H2O (R01072, EC 2.4.2.14). Catalysed by amidophosphoribosyltransferase: STRMOE7_18615.
Step 2: 5-Phosphoribosylamine <=> 5'-Phosphoribosylglycinamide. ATP + 5-Phosphoribosylamine + Glycine <=> ADP + Orthophosphate + 5'-Phosphoribosylglycinamide (R04144, EC 6.3.4.13). Catalysed by phosphoribosylamine---glycine ligase: STRMOE7_18695.
Step 3: 5'-Phosphoribosylglycinamide <=> 5'-Phosphoribosyl-N-formylglycinamide. 10-Formyltetrahydrofolate + 5'-Phosphoribosylglycinamide <=> Tetrahydrofolate + 5'-Phosphoribosyl-N-formylglycinamide (R04325, EC 2.1.2.2). Catalysed by phosphoribosylglycinamide formyltransferase 1: STRMOE7_23760.
Step 4: 5'-Phosphoribosyl-N-formylglycinamide <=> 2-(Formamido)-N1-(5'-phosphoribosyl)acetamidine. ATP + 5'-Phosphoribosyl-N-formylglycinamide + L-Glutamine + H2O <=> ADP + Orthophosphate + 2-(Formamido)-N1-(5'-phosphoribosyl)acetamidine + L-Glutamate (R04463, EC 6.3.5.3). Catalysed by phosphoribosylformylglycinamidine synthase subunit PurS: STRMOE7_18635; phosphoribosylformylglycinamidine synthase subunit PurQ / glutaminase: STRMOE7_18630; phosphoribosylformylglycinamidine synthase subunit PurL: STRMOE7_18625.
Step 5: 2-(Formamido)-N1-(5'-phosphoribosyl)acetamidine <=> Aminoimidazole ribotide. ATP + 2-(Formamido)-N1-(5'-phosphoribosyl)acetamidine <=> ADP + Orthophosphate + Aminoimidazole ribotide (R04208, EC 6.3.3.1). Catalysed by phosphoribosylformylglycinamidine cyclo-ligase: STRMOE7_18610.
Step 6: Aminoimidazole ribotide <=> 5-Carboxyamino-1-(5-phospho-D-ribosyl)imidazole. ATP + Aminoimidazole ribotide + HCO3- <=> ADP + Orthophosphate + 5-Carboxyamino-1-(5-phospho-D-ribosyl)imidazole (R07404, EC 6.3.4.18). Catalysed by 5-(carboxyamino)imidazole ribonucleotide synthase: STRMOE7_15825.
Step 7: 5-Carboxyamino-1-(5-phospho-D-ribosyl)imidazole <=> 1-(5-Phospho-D-ribosyl)-5-amino-4-imidazolecarboxylate (R07405, EC 5.4.99.18). Catalysed by 5-(carboxyamino)imidazole ribonucleotide mutase: STRMOE7_15820.
Step 8: 1-(5-Phospho-D-ribosyl)-5-amino-4-imidazolecarboxylate <=> 1-(5'-Phosphoribosyl)-5-amino-4-(N-succinocarboxamide)-imidazole. ATP + 1-(5-Phospho-D-ribosyl)-5-amino-4-imidazolecarboxylate + L-Aspartate <=> ADP + Orthophosphate + 1-(5'-Phosphoribosyl)-5-amino-4-(N-succinocarboxamide)-imidazole (R04591, EC 6.3.2.6). Catalysed by phosphoribosylaminoimidazole-succinocarboxamide synthase: STRMOE7_18680.
Step 9: 1-(5'-Phosphoribosyl)-5-amino-4-(N-succinocarboxamide)-imidazole <=> 1-(5'-Phosphoribosyl)-5-amino-4-imidazolecarboxamide. 1-(5'-Phosphoribosyl)-5-amino-4-(N-succinocarboxamide)-imidazole <=> Fumarate + 1-(5'-Phosphoribosyl)-5-amino-4-imidazolecarboxamide (R04559, EC 4.3.2.2). Catalysed by adenylosuccinate lyase: STRMOE7_34830.
Step 10: 1-(5'-Phosphoribosyl)-5-amino-4-imidazolecarboxamide <=> 1-(5'-Phosphoribosyl)-5-formamido-4-imidazolecarboxamide. 10-Formyltetrahydrofolate + 1-(5'-Phosphoribosyl)-5-amino-4-imidazolecarboxamide <=> Tetrahydrofolate + 1-(5'-Phosphoribosyl)-5-formamido-4-imidazolecarboxamide (R04560, EC 2.1.2.3). Catalysed by phosphoribosylaminoimidazolecarboxamide formyltransferase / IMP cyclohydrolase: STRMOE7_23765.
Step 11: 1-(5'-Phosphoribosyl)-5-formamido-4-imidazolecarboxamide <=> IMP. IMP + H2O <=> 1-(5'-Phosphoribosyl)-5-formamido-4-imidazolecarboxamide (R01127, EC 3.5.4.10). Catalysed by phosphoribosylaminoimidazolecarboxamide formyltransferase / IMP cyclohydrolase: STRMOE7_23765.

## Reaction sequence 4
Step 1: alpha-D-Glucose <=> alpha-D-Glucose 6-phosphate. ATP + alpha-D-Glucose <=> ADP + alpha-D-Glucose 6-phosphate (R01786, EC 2.7.1.2). Catalysed by glucokinase: STRMOE7_07365, STRMOE7_11435, STRMOE7_23065, STRMOE7_30595. Alternatively: Polyphosphate + alpha-D-Glucose <=> Polyphosphate + alpha-D-Glucose 6-phosphate (R02189, EC 2.7.1.63). Catalysed by polyphosphate glucokinase: STRMOE7_25000.
Step 2: alpha-D-Glucose 6-phosphate <=> D-Fructose 6-phosphate. Reaction R13199 (STRMOE7_10490), as in step 9 of reaction sequence 2.
Step 3: D-Fructose 6-phosphate <=> D-Fructose 1,6-bisphosphate. ATP + D-Fructose 6-phosphate <=> ADP + D-Fructose 1,6-bisphosphate (R00756, EC 2.7.1.11). Catalysed by ATP-dependent phosphofructokinase / diphosphate-dependent phosphofructokinase: STRMOE7_11400, STRMOE7_26590, STRMOE7_35020.
Step 4: D-Fructose 1,6-bisphosphate <=> Glycerone phosphate + D-Glyceraldehyde 3-phosphate (R01068, EC 4.1.2.13). Catalysed by fructose-bisphosphate aldolase, class II: STRMOE7_18795, STRMOE7_31640.
Step 5: Glycerone phosphate <=> D-Glyceraldehyde 3-phosphate. D-Glyceraldehyde 3-phosphate <=> Glycerone phosphate (R01015, EC 5.3.1.1). Catalysed by triosephosphate isomerase (TIM): STRMOE7_10505.
Step 6: D-Glyceraldehyde 3-phosphate <=> 3-Phospho-D-glyceroyl phosphate. D-Glyceraldehyde 3-phosphate + Orthophosphate + NAD+ <=> 3-Phospho-D-glyceroyl phosphate + NADH + H+ (R01061, EC 1.2.1.12). Catalysed by glyceraldehyde 3-phosphate dehydrogenase (phosphorylating): STRMOE7_10515, STRMOE7_29045.
Step 7: 3-Phospho-D-glyceroyl phosphate <=> 3-Phospho-D-glycerate. ATP + 3-Phospho-D-glycerate <=> ADP + 3-Phospho-D-glyceroyl phosphate (R01512, EC 2.7.2.3). Catalysed by phosphoglycerate kinase: STRMOE7_10510.
Step 8: 3-Phospho-D-glycerate <=> 2-Phospho-D-glycerate. 2-Phospho-D-glycerate <=> 3-Phospho-D-glycerate (R01518, EC 5.4.2.11). Catalysed by 2,3-bisphosphoglycerate-dependent phosphoglycerate mutase: STRMOE7_22795.
Step 9: 2-Phospho-D-glycerate <=> Phosphoenolpyruvate. 2-Phospho-D-glycerate <=> Phosphoenolpyruvate + H2O (R00658, EC 4.2.1.11). Catalysed by enolase 1/2/3: STRMOE7_16095.
Step 10: Phosphoenolpyruvate <=> Pyruvate. ATP + Pyruvate <=> ADP + Phosphoenolpyruvate (R00200, EC 2.7.1.40). Catalysed by pyruvate kinase: STRMOE7_10805, STRMOE7_26575.

## Reaction sequence 5
Step 1: 5-Phospho-alpha-D-ribose 1-diphosphate <=> 1-(5-Phospho-D-ribosyl)-ATP. 1-(5-Phospho-D-ribosyl)-ATP + Diphosphate <=> ATP + 5-Phospho-alpha-D-ribose 1-diphosphate (R01071, EC 2.4.2.17). Catalysed by ATP phosphoribosyltransferase: STRMOE7_07755.
Step 2: 1-(5-Phospho-D-ribosyl)-ATP <=> Phosphoribosyl-AMP. 1-(5-Phospho-D-ribosyl)-ATP + H2O <=> Phosphoribosyl-AMP + Diphosphate (R04035, EC 3.6.1.31). Catalysed by phosphoribosyl-ATP pyrophosphohydrolase: STRMOE7_07760.
Step 3: Phosphoribosyl-AMP <=> 5-(5-Phospho-D-ribosylaminoformimino)-1-(5-phosphoribosyl)-imidazole-4-carboxamide. Phosphoribosyl-AMP + H2O <=> 5-(5-Phospho-D-ribosylaminoformimino)-1-(5-phosphoribosyl)-imidazole-4-carboxamide (R04037, EC 3.5.4.19). Catalysed by phosphoribosyl-AMP cyclohydrolase: STRMOE7_11005.
Step 4: 5-(5-Phospho-D-ribosylaminoformimino)-1-(5-phosphoribosyl)-imidazole-4-carboxamide <=> N-(5'-Phospho-D-1'-ribulosylformimino)-5-amino-1-(5''-phospho-D-ribosyl)-4-imidazolecarboxamide (R04640, EC 5.3.1.16). Catalysed by phosphoribosyl isomerase A: STRMOE7_11050.
Step 5: N-(5'-Phospho-D-1'-ribulosylformimino)-5-amino-1-(5''-phospho-D-ribosyl)-4-imidazolecarboxamide <=> D-erythro-1-(Imidazol-4-yl)glycerol 3-phosphate. N-(5'-Phospho-D-1'-ribulosylformimino)-5-amino-1-(5''-phospho-D-ribosyl)-4-imidazolecarboxamide + L-Glutamine <=> D-erythro-1-(Imidazol-4-yl)glycerol 3-phosphate + 1-(5'-Phosphoribosyl)-5-amino-4-imidazolecarboxamide + L-Glutamate (R04558, EC 4.3.2.10). Catalysed by imidazole glycerol-phosphate synthase subunit HisF: STRMOE7_11040; imidazole glycerol-phosphate synthase subunit HisH: STRMOE7_11055.
Step 6: D-erythro-1-(Imidazol-4-yl)glycerol 3-phosphate <=> 3-(Imidazol-4-yl)-2-oxopropyl phosphate. D-erythro-1-(Imidazol-4-yl)glycerol 3-phosphate <=> 3-(Imidazol-4-yl)-2-oxopropyl phosphate + H2O (R03457, EC 4.2.1.19). Catalysed by imidazoleglycerol-phosphate dehydratase: STRMOE7_11060.
Step 7: 3-(Imidazol-4-yl)-2-oxopropyl phosphate <=> L-Histidinol phosphate. L-Histidinol phosphate + 2-Oxoglutarate <=> 3-(Imidazol-4-yl)-2-oxopropyl phosphate + L-Glutamate (R03243, EC 2.6.1.9). Catalysed by histidinol-phosphate aminotransferase: STRMOE7_10235, STRMOE7_11065, STRMOE7_20180.
Step 8: L-Histidinol phosphate <=> L-Histidinol. L-Histidinol phosphate + H2O <=> L-Histidinol + Orthophosphate (R03013, EC 3.1.3.15). Catalysed by histidinol-phosphatase: STRMOE7_25620.
Step 9: L-Histidinol <=> L-Histidinal. L-Histidinol + NAD+ <=> L-Histidinal + NADH + H+ (R03012, EC 1.1.1.23). Catalysed by histidinol dehydrogenase: STRMOE7_11070.
Step 10: L-Histidinal <=> L-Histidine. L-Histidinal + H2O + NAD+ <=> L-Histidine + NADH + H+ (R01163, EC 1.1.1.23). Catalysed by histidinol dehydrogenase: STRMOE7_11070.

## Reaction sequence 6
Step 1: L-Aspartate <=> 4-Phospho-L-aspartate. ATP + L-Aspartate <=> ADP + 4-Phospho-L-aspartate (R00480, EC 2.7.2.4). Catalysed by aspartate kinase: STRMOE7_21260.
Step 2: 4-Phospho-L-aspartate <=> L-Aspartate 4-semialdehyde. L-Aspartate 4-semialdehyde + Orthophosphate + NADP+ <=> 4-Phospho-L-aspartate + NADPH + H+ (R02291, EC 1.2.1.11). Catalysed by aspartate-semialdehyde dehydrogenase: STRMOE7_13995, STRMOE7_21265.
Step 3: L-Aspartate 4-semialdehyde <=> (2S,4S)-4-Hydroxy-2,3,4,5-tetrahydrodipicolinate. L-Aspartate 4-semialdehyde + Pyruvate <=> (2S,4S)-4-Hydroxy-2,3,4,5-tetrahydrodipicolinate + H2O (R10147, EC 4.3.3.7). Catalysed by 4-hydroxy-tetrahydrodipicolinate synthase: STRMOE7_10375, STRMOE7_12145, STRMOE7_27975.
Step 4: (2S,4S)-4-Hydroxy-2,3,4,5-tetrahydrodipicolinate <=> 2,3,4,5-Tetrahydrodipicolinate. 2,3,4,5-Tetrahydrodipicolinate + NAD+ + H2O <=> (2S,4S)-4-Hydroxy-2,3,4,5-tetrahydrodipicolinate + NADH + H+ (R04198, EC 1.17.1.8). Catalysed by 4-hydroxy-tetrahydrodipicolinate reductase: STRMOE7_27950. Alternatively: 2,3,4,5-Tetrahydrodipicolinate + NADP+ + H2O <=> (2S,4S)-4-Hydroxy-2,3,4,5-tetrahydrodipicolinate + NADPH + H+ (R04199, EC 1.17.1.8). Catalysed by 4-hydroxy-tetrahydrodipicolinate reductase: STRMOE7_27950.
Step 5: 2,3,4,5-Tetrahydrodipicolinate <=> N-Succinyl-2-L-amino-6-oxoheptanedioate. Succinyl-CoA + 2,3,4,5-Tetrahydrodipicolinate + H2O <=> CoA + N-Succinyl-2-L-amino-6-oxoheptanedioate (R04365, EC 2.3.1.117). Catalysed by 2,3,4,5-tetrahydropyridine-2,6-dicarboxylate N-succinyltransferase: STRMOE7_10385.
Step 6: N-Succinyl-2-L-amino-6-oxoheptanedioate <=> N-Succinyl-LL-2,6-diaminoheptanedioate. N-Succinyl-LL-2,6-diaminoheptanedioate + 2-Oxoglutarate <=> N-Succinyl-2-L-amino-6-oxoheptanedioate + L-Glutamate (R04475, EC 2.6.1.17). Catalysed by acetylornithine/N-succinyldiaminopimelate aminotransferase: STRMOE7_08450; N-succinyldiaminopimelate aminotransferase: STRMOE7_18830.
Step 7: N-Succinyl-LL-2,6-diaminoheptanedioate <=> LL-2,6-Diaminoheptanedioate. N-Succinyl-LL-2,6-diaminoheptanedioate + H2O <=> Succinate + LL-2,6-Diaminoheptanedioate (R02734, EC 3.5.1.18). Catalysed by succinyl-diaminopimelate desuccinylase: STRMOE7_25235.
Step 8: LL-2,6-Diaminoheptanedioate <=> meso-2,6-Diaminoheptanedioate (R02735, EC 5.1.1.7). Catalysed by diaminopimelate epimerase: STRMOE7_28205.
Step 9: meso-2,6-Diaminoheptanedioate <=> L-Lysine. meso-2,6-Diaminoheptanedioate <=> L-Lysine + CO2 (R00451, EC 4.1.1.20). Catalysed by diaminopimelate decarboxylase: STRMOE7_05185, STRMOE7_15930, STRMOE7_19090, STRMOE7_20305.

## Reaction sequence 7
Step 1: Cob(II)yrinate a,c diamide <=> Adenosyl cobyrinate a,c diamide. 2 ATP + 2 Cob(II)yrinate a,c diamide + [Reduced NADPH---hemoprotein reductase] <=> 2 Triphosphate + 2 Adenosyl cobyrinate a,c diamide + [Oxidized NADPH---hemoprotein reductase] (R12184, EC 2.5.1.17). Catalysed by cob(I)alamin adenosyltransferase: STRMOE7_26355; cob(I)alamin adenosyltransferase: STRMOE7_10210.
Step 2: Adenosyl cobyrinate a,c diamide <=> Adenosyl cobyrinate hexaamide. Adenosyl cobyrinate a,c diamide + 4 L-Glutamine + 4 ATP + 4 H2O <=> Adenosyl cobyrinate hexaamide + 4 L-Glutamate + 4 Orthophosphate + 4 ADP (R05225, EC 6.3.5.10). Catalysed by adenosylcobyric acid synthase: STRMOE7_10200.
Step 3: Adenosyl cobyrinate hexaamide <=> Adenosyl cobinamide. ATP + Adenosyl cobyrinate hexaamide + (R)-1-Aminopropan-2-ol <=> ADP + Orthophosphate + Adenosyl cobinamide (R07302, EC 6.3.1.10). Catalysed by adenosylcobinamide-phosphate synthase: STRMOE7_10195.
Step 4: Adenosyl cobinamide <=> Adenosyl cobinamide phosphate. Adenosyl cobinamide + ATP <=> Adenosyl cobinamide phosphate + ADP (R05221, EC 2.7.1.156). Catalysed by adenosylcobinamide kinase / adenosylcobinamide-phosphate guanylyltransferase: STRMOE7_11650. Alternatively: Adenosyl cobinamide + GTP <=> Adenosyl cobinamide phosphate + GDP (R06558, EC 2.7.1.156). Catalysed by adenosylcobinamide kinase / adenosylcobinamide-phosphate guanylyltransferase: STRMOE7_11650.
  Alternative to steps 3-4: Adenosyl cobyrinate hexaamide <=> Adenosyl cobinamide phosphate. Adenosyl cobyrinate hexaamide + D-1-Aminopropan-2-ol O-phosphate + ATP <=> Adenosyl cobinamide phosphate + ADP + Orthophosphate (R06529, EC 6.3.1.10). Catalysed by adenosylcobinamide-phosphate synthase: STRMOE7_10195.
Step 5: Adenosyl cobinamide phosphate <=> Adenosine-GDP-cobinamide. Adenosyl cobinamide phosphate + GTP <=> Adenosine-GDP-cobinamide + Diphosphate (R05222, EC 2.7.7.62). Catalysed by adenosylcobinamide kinase / adenosylcobinamide-phosphate guanylyltransferase: STRMOE7_11650.
Step 6: New starting compound: Dimethylbenzimidazole <=> N1-(5-Phospho-alpha-D-ribosyl)-5,6-dimethylbenzimidazole. Nicotinate D-ribonucleotide + Dimethylbenzimidazole <=> Nicotinate + N1-(5-Phospho-alpha-D-ribosyl)-5,6-dimethylbenzimidazole + H+ (R04148, EC 2.4.2.21). Catalysed by nicotinate-nucleotide--dimethylbenzimidazole phosphoribosyltransferase: STRMOE7_08350, STRMOE7_11660.
Step 7: N1-(5-Phospho-alpha-D-ribosyl)-5,6-dimethylbenzimidazole <=> alpha-Ribazole. N1-(5-Phospho-alpha-D-ribosyl)-5,6-dimethylbenzimidazole + H2O <=> alpha-Ribazole + Orthophosphate (R04594, EC 3.1.3.73). Catalysed by ribonuclease H / adenosylcobalamin/alpha-ribazole phosphatase: STRMOE7_12330.
Step 8: Adenosine-GDP-cobinamide + alpha-Ribazole <=> Cobamide coenzyme. Cobamide coenzyme + GMP <=> Adenosine-GDP-cobinamide + alpha-Ribazole (R05223, EC 2.7.8.26). Catalysed by adenosylcobinamide-GDP ribazoletransferase: STRMOE7_11680.

## Reaction sequence 8
Step 1: GTP <=> 2,5-Diamino-6-(5-phospho-D-ribosylamino)pyrimidin-4(3H)-one. GTP + 4 H2O <=> Formate + 2,5-Diamino-6-(5-phospho-D-ribosylamino)pyrimidin-4(3H)-one + 2 Orthophosphate (R00425, EC 3.5.4.25). Catalysed by GTP cyclohydrolase II: STRMOE7_05565; 3,4-dihydroxy 2-butanone 4-phosphate synthase / GTP cyclohydrolase II: STRMOE7_05565, STRMOE7_07770.
Step 2: 2,5-Diamino-6-(5-phospho-D-ribosylamino)pyrimidin-4(3H)-one <=> 5-Amino-6-(5'-phosphoribosylamino)uracil. 2,5-Diamino-6-(5-phospho-D-ribosylamino)pyrimidin-4(3H)-one + H2O <=> 5-Amino-6-(5'-phosphoribosylamino)uracil + Ammonia (R03459, EC 3.5.4.26). Catalysed by diaminohydroxyphosphoribosylaminopyrimidine deaminase / 5-amino-6-(5-phosphoribosylamino)uracil reductase: STRMOE7_05575, STRMOE7_07785.
Step 3: 5-Amino-6-(5'-phosphoribosylamino)uracil <=> 5-Amino-6-(5'-phospho-D-ribitylamino)uracil. 5-Amino-6-(5'-phospho-D-ribitylamino)uracil + NADP+ <=> 5-Amino-6-(5'-phosphoribosylamino)uracil + NADPH + H+ (R03458, EC 1.1.1.193). Catalysed by diaminohydroxyphosphoribosylaminopyrimidine deaminase / 5-amino-6-(5-phosphoribosylamino)uracil reductase: STRMOE7_05575, STRMOE7_07785.
Step 4: 5-Amino-6-(5'-phospho-D-ribitylamino)uracil <=> 5-Amino-6-(1-D-ribitylamino)uracil. 5-Amino-6-(5'-phospho-D-ribitylamino)uracil + H2O <=> 5-Amino-6-(1-D-ribitylamino)uracil + Orthophosphate (R07280, EC 3.1.3.104). Catalysed by FMN hydrolase / 5-amino-6-(5-phospho-D-ribitylamino)uracil phosphatase: STRMOE7_17060.
Step 5: New starting compound: D-Ribulose 5-phosphate <=> L-3,4-Dihydroxybutan-2-one 4-phosphate. D-Ribulose 5-phosphate <=> L-3,4-Dihydroxybutan-2-one 4-phosphate + Formate (R07281, EC 4.1.99.12). Catalysed by 3,4-dihydroxy 2-butanone 4-phosphate synthase / GTP cyclohydrolase II: STRMOE7_05565, STRMOE7_07770.
Step 6: 5-Amino-6-(1-D-ribitylamino)uracil + L-3,4-Dihydroxybutan-2-one 4-phosphate <=> 6,7-Dimethyl-8-(D-ribityl)lumazine. 5-Amino-6-(1-D-ribitylamino)uracil + L-3,4-Dihydroxybutan-2-one 4-phosphate <=> 6,7-Dimethyl-8-(D-ribityl)lumazine + 2 H2O + Orthophosphate (R04457, EC 2.5.1.78). Catalysed by 6,7-dimethyl-8-ribityllumazine synthase: STRMOE7_07765.
Step 7: 6,7-Dimethyl-8-(D-ribityl)lumazine <=> Riboflavin. 2 6,7-Dimethyl-8-(D-ribityl)lumazine <=> Riboflavin + 5-Amino-6-(1-D-ribitylamino)uracil (R00066, EC 2.5.1.9). Catalysed by riboflavin synthase: STRMOE7_07780.
Step 8: Riboflavin <=> FMN. ATP + Riboflavin <=> ADP + FMN (R00549, EC 2.7.1.26). Catalysed by riboflavin kinase / FMN adenylyltransferase: STRMOE7_27830.
Step 9: FMN <=> FAD. ATP + FMN <=> Diphosphate + FAD (R00161, EC 2.7.7.2). Catalysed by riboflavin kinase / FMN adenylyltransferase: STRMOE7_27830.

## Reaction sequence 9
Step 1: Oxaloacetate <=> Phosphoenolpyruvate. GTP + Oxaloacetate <=> GDP + Phosphoenolpyruvate + CO2 (R00431, EC 4.1.1.32). Catalysed by phosphoenolpyruvate carboxykinase (GTP): STRMOE7_24640. Alternatively: ITP + Oxaloacetate <=> IDP + Phosphoenolpyruvate + CO2 (R00726, EC 4.1.1.32). Catalysed by phosphoenolpyruvate carboxykinase (GTP): STRMOE7_24640.
Step 2: Phosphoenolpyruvate <=> 2-Phospho-D-glycerate. Reaction R00658 (STRMOE7_16095), as in step 9 of reaction sequence 4.
Step 3: 2-Phospho-D-glycerate <=> 3-Phospho-D-glycerate. Reaction R01518 (STRMOE7_22795), as in step 8 of reaction sequence 4.
Step 4: 3-Phospho-D-glycerate <=> 3-Phospho-D-glyceroyl phosphate. Reaction R01512 (STRMOE7_10510), as in step 7 of reaction sequence 4.
Step 5: 3-Phospho-D-glyceroyl phosphate <=> D-Glyceraldehyde 3-phosphate. Reaction R01061 (STRMOE7_10515, STRMOE7_29045), as in step 6 of reaction sequence 4.
Step 6: D-Glyceraldehyde 3-phosphate <=> Glycerone phosphate. Reaction R01015 (STRMOE7_10505), as in step 5 of reaction sequence 4.
Step 7: Glycerone phosphate + D-Glyceraldehyde 3-phosphate <=> D-Fructose 1,6-bisphosphate. Reaction R01068 (STRMOE7_18795, STRMOE7_31640), as in step 4 of reaction sequence 4.
Step 8: D-Fructose 1,6-bisphosphate <=> D-Fructose 6-phosphate. D-Fructose 1,6-bisphosphate + H2O <=> D-Fructose 6-phosphate + Orthophosphate (R00762, EC 3.1.3.11). Catalysed by fructose-1,6-bisphosphatase II: STRMOE7_24965.

## Reaction sequence 10
Step 1: D-Glyceraldehyde 3-phosphate + Pyruvate <=> 1-Deoxy-D-xylulose 5-phosphate. Pyruvate + D-Glyceraldehyde 3-phosphate <=> 1-Deoxy-D-xylulose 5-phosphate + CO2 (R05636, EC 2.2.1.7). Catalysed by 1-deoxy-D-xylulose-5-phosphate synthase: STRMOE7_29460, STRMOE7_31895.
Step 2: 1-Deoxy-D-xylulose 5-phosphate <=> 2-C-Methyl-D-erythritol 4-phosphate. 2-C-Methyl-D-erythritol 4-phosphate + NADP+ <=> 1-Deoxy-D-xylulose 5-phosphate + NADPH + H+ (R05688, EC 1.1.1.267). Catalysed by 1-deoxy-D-xylulose-5-phosphate reductoisomerase: STRMOE7_27740.
Step 3: 2-C-Methyl-D-erythritol 4-phosphate <=> 4-(Cytidine 5'-diphospho)-2-C-methyl-D-erythritol. 2-C-Methyl-D-erythritol 4-phosphate + CTP <=> 4-(Cytidine 5'-diphospho)-2-C-methyl-D-erythritol + Diphosphate (R05633, EC 2.7.7.60). Catalysed by 2-C-methyl-D-erythritol 4-phosphate cytidylyltransferase: STRMOE7_22865.
Step 4: 4-(Cytidine 5'-diphospho)-2-C-methyl-D-erythritol <=> 2-Phospho-4-(cytidine 5'-diphospho)-2-C-methyl-D-erythritol. 4-(Cytidine 5'-diphospho)-2-C-methyl-D-erythritol + ATP <=> 2-Phospho-4-(cytidine 5'-diphospho)-2-C-methyl-D-erythritol + ADP (R05634, EC 2.7.1.148). Catalysed by 4-diphosphocytidyl-2-C-methyl-D-erythritol kinase: STRMOE7_16385.

Name of this pathway: Metabolic pathways - Streptomyces sp. MOE7
KEGG pathway stro01100
Class: Pathway map
